Oxidoreduction of electron transfer metabolites in an organism or community that the file does not name
Subsystem of SRR9220374.asm1 (Gibbons-Lab/2021_microbiome_course_data), a genome-scale metabolic model of an organism or community that the file does not name. It holds 3 reactions and 5 genes.
The model file names no subsystems; reactions are grouped by the subsystem or pathway that their identifiers have in BiGG, VMH, KEGG or MetaCyc, so a group may be only a fragment of its pathway.

1. FORMATE-DEHYDROGENASE-NADP+-RXN (FDH6r)
   Formate + NADP+ → CO2 + NADPH  (cytosol)
   Genes: k141_70_48 or k141_88_15

2. NADH dehydrogenase (ubiquinone-8 & 3.5 protons) (NADH6), EC 1.6.5.3
   4.5 H+ [cytosol] + NADH [cytosol] + Ubiquinone-8 [cytosol] → 3.5 H+ [extracellular space] + NAD+ [cytosol] + Ubiquinol-8 [cytosol]
   Genes: k141_48_73

3. Succinyl-coA reductase (NADPH) (SSCOARy), EC 1.2.1.76
   H+ + NADPH + Succinyl-CoA ⇌ CoA + NADP+ + Succinic semialdehyde  (cytosol)
   Genes: k141_16_29 or k141_51_412